A KEGG organism pathway
Organism: Coturnix japonica (Japanese quail) (Eukaryotes > Animals > Birds > Galliformes) (part 11 of 14)
Derived from the reference map by orthology, which does not show that the pathway is active here.

Further reactions:
* N-Acylsphingosine <=> Sphingomyelin. Sphingomyelin + H2O <=> N-Acylsphingosine + Choline phosphate (R02541, EC 3.1.4.12). Catalysed by sphingomyelin phosphodiesterase: SMPD1 (107308580); sphingomyelin phosphodiesterase 2: SMPD2 (107324599); sphingomyelin phosphodiesterase 3: SMPD3 (107319041); sphingomyelin phosphodiesterase 4: SMPD4 (107321304); ectonucleotide pyrophosphatase/phosphodiesterase family member 7: ENPP7 (107322203).
* N-Acylsphingosine <=> Galactosylceramide. Galactosylceramide + H2O <=> D-Galactose + N-Acylsphingosine (R03617, EC 3.2.1.46). Catalysed by galactosylceramidase: GALC.
* Galactosylceramide <=> GM4. Galactosylceramide + N-Acetylneuraminate <=> GM4 + H2O (R04018, EC 3.2.1.18). Catalysed by sialidase-2/3/4: NEU3 (107308629), NEU4 (107317910), NEU2 (107317929).
* Galactosylceramide <=> Sulfatide. Sulfatide + H2O <=> Galactosylceramide + Sulfate (R04856, EC 3.1.6.8). Catalysed by arylsulfatase A: ARSA (107317603).
* N-Acylsphingosine <=> Ceramide 1-phosphate. Ceramide 1-phosphate + H2O <=> N-Acylsphingosine + Orthophosphate (R06522, EC 3.1.3.4). Catalysed by phospholipid phosphatase: PLPP1, PLPP3, PLPP2; sphingosine-1-phosphate phosphatase 1: SGPP1; sphingosine-1-phosphate phosphotase 2: SGPP2.
* N-Acylsphingosine <=> Sphingomyelin. N-Acylsphingosine + Phosphatidylcholine <=> Sphingomyelin + 1,2-Diacyl-sn-glycerol (R08969, EC 2.7.8.27). Catalysed by sphingomyelin synthase / ceramide phosphoethanolamine synthase / phosphatidylethanolamine phospholipase C: SGMS2 (107313258), SGMS1 (107315618).
* S-(Hydroxymethyl)glutathione <=> S-Formylglutathione. S-(Hydroxymethyl)glutathione + NAD+ <=> S-Formylglutathione + NADH + H+ (R06983, EC 1.1.1.284). Catalysed by S-(hydroxymethyl)glutathione dehydrogenase / alcohol dehydrogenase: 107313656.
* S-Formylglutathione <=> Formate. S-Formylglutathione + H2O <=> Formate + Glutathione (R00527, EC 3.1.2.12). Catalysed by S-formylglutathione hydrolase: ESD (107308143).
* (GlcNAc)2 (Man)5 (Asn)1 <=> (GlcNAc)3 (Man)5 (Asn)1. UDP-N-acetyl-D-glucosamine + G00012 <=> UDP + G00013 (R05983, EC 2.4.1.101). Catalysed by alpha-1,3-mannosyl-glycoprotein beta-1,2-N-acetylglucosaminyltransferase: MGAT1 (107307501).
* (GalNAc)2 (GlcA)1 (S)2 <=> DWA-2. G12336 + H2O <=> DWA-2 + N-Acetylgalactosamine 4-sulfate (R07825, EC 3.2.1.35). Catalysed by hyaluronoglucosaminidase: SPAM1, 107308927, HYAL2, HYAL1, HYAL3.
* Molybdoenzyme molybdenum cofactor <=> Thio-molybdenum cofactor. Molybdoenzyme molybdenum cofactor + L-Cysteine + Reduced acceptor + H+ <=> Thio-molybdenum cofactor + L-Alanine + H2O + Acceptor (R11583, EC 2.8.1.9). Catalysed by molybdenum cofactor sulfurtransferase: MOCOS (107309449).
* Dopamine <=> 3,4-Dihydroxyphenylacetaldehyde. Dopamine + H2O + Oxygen <=> 3,4-Dihydroxyphenylacetaldehyde + Ammonia + Hydrogen peroxide (R04300, EC 1.4.3.21, 1.4.3.4). Catalysed by monoamine oxidase: 107324272, 107324276; primary-amine oxidase: 107325298, AOC2.
* Dopamine <=> 3-Methoxytyramine. S-Adenosyl-L-methionine + Dopamine <=> S-Adenosyl-L-homocysteine + 3-Methoxytyramine (R04301, EC 2.1.1.6). Catalysed by catechol O-methyltransferase: TOMT (107308547), COMT (107321075).
* 3-Methoxytyramine <=> 3-Methoxy-4-hydroxyphenylacetaldehyde. 3-Methoxytyramine + H2O + Oxygen <=> 3-Methoxy-4-hydroxyphenylacetaldehyde + Hydrogen peroxide + Ammonia (R04890, EC 1.4.3.4). Catalysed by monoamine oxidase: 107324272, 107324276.
* 3-Methoxy-4-hydroxyphenylacetaldehyde <=> Homovanillate. 3-Methoxy-4-hydroxyphenylacetaldehyde + NAD+ + H2O <=> Homovanillate + NADH + H+ (R04888, EC 1.2.1.5). Catalysed by aldehyde dehydrogenase (NAD(P)+): 107314145, 116652398.
* Homovanillate <=> 3,4-Dihydroxyphenylacetate. S-Adenosyl-L-methionine + 3,4-Dihydroxyphenylacetate <=> S-Adenosyl-L-homocysteine + Homovanillate (R03304, EC 2.1.1.6). Catalysed by catechol O-methyltransferase: TOMT, COMT.
* 3-Methoxy-4-hydroxyphenylacetaldehyde <=> Homovanillate. 3-Methoxy-4-hydroxyphenylacetaldehyde + NADP+ + H2O <=> Homovanillate + NADPH + H+ (R04889, EC 1.2.1.5). Catalysed by aldehyde dehydrogenase (NAD(P)+): 107314145, 116652398.
* gamma-L-Glutamyl-L-cysteine <=> 5-Oxoproline + L-Cysteine (R02743, EC 4.3.2.9). Catalysed by gamma-glutamylcyclotransferase: GGCT (107309325).
* Propanoate <=> Propanoyl-CoA. ATP + Propanoate + CoA <=> AMP + Diphosphate + Propanoyl-CoA (R00925, EC 6.2.1.1, 6.2.1.17). Catalysed by acetyl-CoA synthetase: ACSS1, 107315148, ACSS2; propionyl-CoA synthetase: ACSS3 (107311123).
* D-Tagatose 6-phosphate <=> D-Tagatose 1,6-bisphosphate. D-Tagatose 6-phosphate + ATP <=> D-Tagatose 1,6-bisphosphate + ADP (R03236, EC 2.7.1.11). Catalysed by 6-phosphofructokinase 1: PFKM, PFKP, PFKL.
* D-Tagatose 6-phosphate <=> D-Tagatose 1,6-bisphosphate. CTP + D-Tagatose 6-phosphate <=> CDP + D-Tagatose 1,6-bisphosphate (R03237, EC 2.7.1.11). Catalysed by 6-phosphofructokinase 1: PFKM, PFKP, PFKL.
* D-Tagatose 6-phosphate <=> D-Tagatose 1,6-bisphosphate. UTP + D-Tagatose 6-phosphate <=> UDP + D-Tagatose 1,6-bisphosphate (R03238, EC 2.7.1.11). Catalysed by 6-phosphofructokinase 1: PFKM, PFKP, PFKL.
* D-Tagatose 6-phosphate <=> D-Tagatose 1,6-bisphosphate. ITP + D-Tagatose 6-phosphate <=> IDP + D-Tagatose 1,6-bisphosphate (R03239, EC 2.7.1.11). Catalysed by 6-phosphofructokinase 1: PFKM, PFKP, PFKL.
* D-myo-Inositol 1,4,5-trisphosphate <=> 1D-myo-Inositol 1,4-bisphosphate. D-myo-Inositol 1,4,5-trisphosphate + H2O <=> 1D-myo-Inositol 1,4-bisphosphate + Orthophosphate (R03394, EC 3.1.3.56). Catalysed by inositol polyphosphate 5-phosphatase INPP5A: INPP5A; inositol polyphosphate 5-phosphatase INPP5J/K: INPP5J, INPP5K.
* 1D-myo-Inositol 1,4-bisphosphate <=> myo-Inositol 4-phosphate. 1D-myo-Inositol 1,4-bisphosphate + H2O <=> myo-Inositol 4-phosphate + Orthophosphate (R03393, EC 3.1.3.57). Catalysed by inositol polyphosphate 1-phosphatase: INPP1.
* myo-Inositol 4-phosphate <=> myo-Inositol. myo-Inositol 4-phosphate + H2O <=> myo-Inositol + Orthophosphate (R01186, EC 3.1.3.25). Catalysed by myo-inositol-1(or 4)-monophosphatase: IMPA2, IMPA1.
* D-myo-Inositol 1,4,5-trisphosphate <=> 1D-myo-Inositol 1,3,4,5-tetrakisphosphate. 1D-myo-Inositol 1,3,4,5-tetrakisphosphate + H2O <=> D-myo-Inositol 1,4,5-trisphosphate + Orthophosphate (R03434, EC 3.1.3.62). Catalysed by multiple inositol-polyphosphate phosphatase / 2,3-bisphosphoglycerate 3-phosphatase: MINPP1.
* 1D-myo-Inositol 1,3,4,5-tetrakisphosphate <=> 1D-myo-Inositol 1,3,4-trisphosphate. ATP + 1D-myo-Inositol 1,3,4-trisphosphate <=> ADP + 1D-myo-Inositol 1,3,4,5-tetrakisphosphate (R03428, EC 2.7.1.159). Catalysed by inositol-1,3,4-trisphosphate 5/6-kinase / inositol-tetrakisphosphate 1-kinase: ITPK1.
* D-myo-Inositol 1,4,5-trisphosphate <=> 1D-myo-Inositol 1,4,5,6-tetrakisphosphate. ATP + D-myo-Inositol 1,4,5-trisphosphate <=> ADP + 1D-myo-Inositol 1,4,5,6-tetrakisphosphate (R05800, EC 2.7.1.151). Catalysed by inositol-polyphosphate multikinase: IPMK.
* 1D-myo-Inositol 1,4,5,6-tetrakisphosphate <=> 1D-myo-Inositol 1,3,4,5,6-pentakisphosphate. ATP + 1D-myo-Inositol 1,4,5,6-tetrakisphosphate <=> ADP + 1D-myo-Inositol 1,3,4,5,6-pentakisphosphate (R05801, EC 2.7.1.151). Catalysed by inositol-polyphosphate multikinase: IPMK.
* Putrescine <=> 4-Aminobutyraldehyde. Putrescine + Oxygen + H2O <=> 4-Aminobutyraldehyde + Ammonia + Hydrogen peroxide (R01151, EC 1.4.3.22). Catalysed by diamine oxidase: AOC1.
* 4-Aminobutyraldehyde <=> 4-Aminobutanoate. 4-Aminobutyraldehyde + NADP+ + H2O <=> 4-Aminobutanoate + NADPH + H+ (R01986, EC 1.2.1.3). Catalysed by aldehyde dehydrogenase (NAD+): ALDH2, ALDH3A2; aldehyde dehydrogenase family 9 member A1: ALDH9A1; aldehyde dehydrogenase family 7 member A1: ALDH7A1.
* 4-Aminobutyraldehyde <=> 4-Aminobutanoate. 4-Aminobutyraldehyde + NAD+ + H2O <=> 4-Aminobutanoate + NADH + H+ (R02549, EC 1.2.1.3). Catalysed by aldehyde dehydrogenase (NAD+): ALDH2, ALDH3A2; aldehyde dehydrogenase family 9 member A1: ALDH9A1; aldehyde dehydrogenase family 7 member A1: ALDH7A1.
* N-Methylputrescine <=> 1-Methylpyrrolinium. N-Methylputrescine + Oxygen + H+ <=> 1-Methylpyrrolinium + Hydrogen peroxide + Ammonia (R04027, EC 1.4.3.21). Catalysed by primary-amine oxidase: 107325298, AOC2.
* Putrescine <=> N-Acetylputrescine. Acetyl-CoA + Putrescine <=> CoA + N-Acetylputrescine (R01154, EC 2.3.1.57). Catalysed by diamine N-acetyltransferase: SAT1 (107325080).
* Spermidine <=> Spermine. S-Adenosylmethioninamine + Spermidine <=> 5'-Methylthioadenosine + Spermine (R02869, EC 2.5.1.22). Catalysed by spermine synthase: SMS (107324967).
* 5-Hydroxy-L-tryptophan <=> 5-Hydroxy-N-formylkynurenine. 5-Hydroxy-L-tryptophan + Oxygen <=> 5-Hydroxy-N-formylkynurenine (R02702, EC 1.13.11.52). Catalysed by indoleamine 2,3-dioxygenase: IDO2.
* 5-Hydroxy-N-formylkynurenine <=> 5-Hydroxykynurenine. 5-Hydroxy-N-formylkynurenine + H2O <=> 5-Hydroxykynurenine + Formate (R04911, EC 3.5.1.9). Catalysed by arylformamidase: AFMID.
* L-Noradrenaline <=> 3,4-Dihydroxymandelaldehyde. L-Noradrenaline + H2O + Oxygen <=> 3,4-Dihydroxymandelaldehyde + Ammonia + Hydrogen peroxide (R02532, EC 1.4.3.4). Catalysed by monoamine oxidase: 107324272, 107324276.
* 3,4-Dihydroxymandelaldehyde <=> L-Adrenaline. L-Adrenaline + H2O + Oxygen <=> 3,4-Dihydroxymandelaldehyde + Methylamine + Hydrogen peroxide (R02919, EC 1.4.3.4). Catalysed by monoamine oxidase: 107324272, 107324276.
* L-Adrenaline <=> L-Metanephrine. S-Adenosyl-L-methionine + L-Adrenaline <=> S-Adenosyl-L-homocysteine + L-Metanephrine (R02920, EC 2.1.1.6). Catalysed by catechol O-methyltransferase: TOMT, COMT.
* L-Metanephrine <=> 3-Methoxy-4-hydroxyphenylglycolaldehyde. L-Metanephrine + H2O + Oxygen <=> 3-Methoxy-4-hydroxyphenylglycolaldehyde + Hydrogen peroxide + Methylamine (R04894, EC 1.4.3.4). Catalysed by monoamine oxidase: 107324272, 107324276.
* 3-Methoxy-4-hydroxyphenylglycolaldehyde <=> 3-Methoxy-4-hydroxymandelate. 3-Methoxy-4-hydroxyphenylglycolaldehyde + NAD+ + H2O <=> 3-Methoxy-4-hydroxymandelate + NADH + H+ (R04891, EC 1.2.1.5). Catalysed by aldehyde dehydrogenase (NAD(P)+): 107314145, 116652398.
* 3-Methoxy-4-hydroxyphenylglycolaldehyde <=> 3-Methoxy-4-hydroxymandelate. 3-Methoxy-4-hydroxyphenylglycolaldehyde + NADP+ + H2O <=> 3-Methoxy-4-hydroxymandelate + NADPH + H+ (R04892, EC 1.2.1.5). Catalysed by aldehyde dehydrogenase (NAD(P)+): 107314145, 116652398.
* 3,4-Dihydroxymandelaldehyde <=> 3,4-Dihydroxyphenylethyleneglycol. 3,4-Dihydroxyphenylethyleneglycol + NAD+ <=> 3,4-Dihydroxymandelaldehyde + NADH + H+ (R04880, EC 1.1.1.1). Catalysed by S-(hydroxymethyl)glutathione dehydrogenase / alcohol dehydrogenase: 107313656; alcohol dehydrogenase 1/7: 107313657, 107313658.
* 3,4-Dihydroxyphenylethyleneglycol <=> 3-Methoxy-4-hydroxyphenylethyleneglycol. S-Adenosyl-L-methionine + 3,4-Dihydroxyphenylethyleneglycol <=> S-Adenosyl-L-homocysteine + 3-Methoxy-4-hydroxyphenylethyleneglycol (R04881, EC 2.1.1.6). Catalysed by catechol O-methyltransferase: TOMT, COMT.
* 3,4-Dihydroxymandelaldehyde <=> 3,4-Dihydroxymandelate. 3,4-Dihydroxymandelaldehyde + NAD+ + H2O <=> 3,4-Dihydroxymandelate + NADH + H+ (R04882, EC 1.2.1.5). Catalysed by aldehyde dehydrogenase (NAD(P)+): 107314145, 116652398.
* 3,4-Dihydroxymandelate <=> 3-Methoxy-4-hydroxymandelate. S-Adenosyl-L-methionine + 3,4-Dihydroxymandelate <=> S-Adenosyl-L-homocysteine + 3-Methoxy-4-hydroxymandelate (R04887, EC 2.1.1.6). Catalysed by catechol O-methyltransferase: TOMT, COMT.
* 3,4-Dihydroxymandelaldehyde <=> 3,4-Dihydroxymandelate. 3,4-Dihydroxymandelaldehyde + NADP+ + H2O <=> 3,4-Dihydroxymandelate + NADPH + H+ (R04883, EC 1.2.1.5). Catalysed by aldehyde dehydrogenase (NAD(P)+): 107314145, 116652398.
* L-Noradrenaline <=> L-Normetanephrine. S-Adenosyl-L-methionine + L-Noradrenaline <=> S-Adenosyl-L-homocysteine + L-Normetanephrine (R02534, EC 2.1.1.6). Catalysed by catechol O-methyltransferase: TOMT, COMT.
* L-Normetanephrine <=> 3-Methoxy-4-hydroxyphenylglycolaldehyde. L-Normetanephrine + H2O + Oxygen <=> 3-Methoxy-4-hydroxyphenylglycolaldehyde + Ammonia + Hydrogen peroxide (R04893, EC 1.4.3.4). Catalysed by monoamine oxidase: 107324272, 107324276.
* L-Glutamate 5-semialdehyde <=> L-Glutamate. L-Glutamate 5-semialdehyde + NAD+ + H2O <=> L-Glutamate + NADH + H+ (R00245, EC 1.2.1.88). Catalysed by 1-pyrroline-5-carboxylate dehydrogenase: ALDH4A1.
* 3'-Phosphoadenylyl sulfate <=> Adenylyl sulfate. 3'-Phosphoadenylyl sulfate + H2O <=> Adenylyl sulfate + Orthophosphate (R00508, EC 3.1.3.7). Catalysed by 3'(2'), 5'-bisphosphate nucleotidase: BPNT1 (107311015); Golgi-resident PAP phosphatase: BPNT2 (107310195).
* D-Galactose <=> Galactitol. D-Galactose + NADH + H+ <=> Galactitol + NAD+ (R01093, EC 1.1.1.21). Catalysed by aldehyde reductase: 107314935, 107314940, 107314963.
* D-Galactose <=> Galactitol. D-Galactose + NADPH + H+ <=> Galactitol + NADP+ (R01095, EC 1.1.1.21). Catalysed by aldehyde reductase: 107314935, 107314940, 107314963.
* UDP-alpha-D-galactose <=> Lactose. UDP-alpha-D-galactose + D-Glucose <=> UDP + Lactose (R00503, EC 2.4.1.22). Catalysed by beta-1,4-galactosyltransferase 1: B4GALT1; beta-1,4-galactosyltransferase 2: B4GALT2.
* Lactose <=> alpha-D-Glucose + D-Galactose. Lactose + H2O <=> alpha-D-Glucose + D-Galactose (R01678, EC 3.2.1.108, 3.2.1.23). Catalysed by lactase-phlorizin hydrolase: LCT (107316868); beta-galactosidase: GLB1.
* Raffinose <=> Sucrose. Raffinose + H2O <=> D-Galactose + Sucrose (R01103, EC 3.2.1.22). Catalysed by alpha-galactosidase: GLA (107312562).
* Melibiose <=> D-Glucose. Melibiose + H2O <=> D-Galactose + D-Glucose (R01101, EC 3.2.1.22). Catalysed by alpha-galactosidase: GLA.
* D-Gal alpha 1->6D-Gal alpha 1->6D-Glucose <=> D-Galactose. D-Gal alpha 1->6D-Gal alpha 1->6D-Glucose + H2O <=> D-Galactose + Melibiose (R05549, EC 3.2.1.22). Catalysed by alpha-galactosidase: GLA.
* Raffinose <=> Stachyose. Stachyose + H2O <=> Raffinose + D-Galactose (R03634, EC 3.2.1.22). Catalysed by alpha-galactosidase: GLA.
* 1-Alkyl-2-acylglycerol <=> 1-Alkyl-2-acylglycerophosphoethanolamine. CDP-ethanolamine + 1-Alkyl-2-acylglycerol <=> CMP + 1-Alkyl-2-acylglycerophosphoethanolamine (R06364, EC 2.7.8.1). Catalysed by ethanolaminephosphotransferase: 107310144, SELENOI; choline/ethanolamine phosphotransferase: CEPT1.
* sn-Glycerol 3-phosphate <=> Glycerone phosphate. sn-Glycerol 3-phosphate + NAD+ <=> Glycerone phosphate + NADH + H+ (R00842, EC 1.1.1.8). Catalysed by glycerol-3-phosphate dehydrogenase (NAD+): GPD1L (107309298), 107316808, GPD1 (107325705).
* sn-Glycerol 3-phosphate <=> Glycerol. ATP + Glycerol <=> ADP + sn-Glycerol 3-phosphate (R00847, EC 2.7.1.30). Catalysed by glycerol kinase: GK (107324783).
* sn-Glycerol 3-phosphate <=> Glycerone phosphate. sn-Glycerol 3-phosphate + FAD <=> Glycerone phosphate + FADH2 (R00848, EC 1.1.5.3). Catalysed by glycerol-3-phosphate dehydrogenase: GPD2 (107316969).
* Acylglycerone phosphate <=> O-Alkylglycerone phosphate. Acylglycerone phosphate + Long-chain alcohol <=> O-Alkylglycerone phosphate + Long-chain acid anion (R04311, EC 2.5.1.26). Catalysed by alkyldihydroxyacetonephosphate synthase: AGPS (107316651).
* 1-Alkyl-2-acetyl-sn-glycerol <=> 2-Acetyl-1-alkyl-sn-glycero-3-phosphocholine. CDP-choline + 1-Alkyl-2-acetyl-sn-glycerol <=> CMP + 2-Acetyl-1-alkyl-sn-glycero-3-phosphocholine (R04321, EC 2.7.8.2). Catalysed by diacylglycerol cholinephosphotransferase: CHPT1; choline/ethanolamine phosphotransferase: CEPT1.
* 2-Acetyl-1-alkyl-sn-glycero-3-phosphocholine <=> 1-Organyl-2-lyso-sn-glycero-3-phosphocholine. Acetyl-CoA + 1-Organyl-2-lyso-sn-glycero-3-phosphocholine <=> CoA + 2-Acetyl-1-alkyl-sn-glycero-3-phosphocholine (R03437, EC 2.3.1.67). Catalysed by lysophosphatidylcholine acyltransferase / lyso-PAF acetyltransferase: LPCAT1 (107309445), LPCAT2 (107319184).
* 1-Organyl-2-lyso-sn-glycero-3-phosphocholine <=> 1-Radyl-2-acyl-sn-glycero-3-phosphocholine. Acyl-CoA + 1-Organyl-2-lyso-sn-glycero-3-phosphocholine <=> CoA + 1-Radyl-2-acyl-sn-glycero-3-phosphocholine (R03438, EC 2.3.1.23). Catalysed by lysophosphatidylcholine acyltransferase / lyso-PAF acetyltransferase: LPCAT1, LPCAT2.
* 1-Organyl-2-lyso-sn-glycero-3-phosphocholine <=> 1-Radyl-2-acyl-sn-glycero-3-phosphocholine. 1-Radyl-2-acyl-sn-glycero-3-phosphocholine + H2O <=> 1-Organyl-2-lyso-sn-glycero-3-phosphocholine + Carboxylate (R07387, EC 3.1.1.4). Catalysed by secretory phospholipase A2: PLA2G12A, PLA2G12B, 107320189, PLA2G10, PLA2G3, 107321417, 107321420, PROCA1, 107323343, 107323344, 107323345, PLA2G2E; phospholipase B1, membrane-associated: PLB1; cytosolic phospholipase A2: 107314717, 107314722, 107314826, 107314842, 107314843, PLA2G4F, 107314845, 107314846, 107314852, PLA2G4A; calcium-independent phospholipase A2: PLA2G6.
* 2-Acetyl-1-alkyl-sn-glycero-3-phosphocholine <=> 1-Organyl-2-lyso-sn-glycero-3-phosphocholine. 2-Acetyl-1-alkyl-sn-glycero-3-phosphocholine + H2O <=> 1-Organyl-2-lyso-sn-glycero-3-phosphocholine + Acetate (R04452, EC 3.1.1.47). Catalysed by platelet-activating factor acetylhydrolase: PLA2G7 (107312468), PAFAH2 (107323947); platelet-activating factor acetylhydrolase IB subunit alpha: PAFAH1B1 (107322770); platelet-activating factor acetylhydrolase IB subunit beta/gamma: PAFAH1B2 (107324242).
* 1,2-Diacyl-sn-glycerol <=> Phosphatidate. ATP + 1,2-Diacyl-sn-glycerol <=> ADP + Phosphatidate (R02240, EC 2.7.1.107). Catalysed by diacylglycerol kinase (ATP): DGKQ (107306666), DGKH (107308109), DGKB (107309115), DGKK (107312629), DGKZ (107314820), DGKI (107315832), DGKD (107317874), DGKG (107317988), DGKE (107322066), DGKA (107325737).
* N-Acetyl-D-glucosamine 6-phosphate <=> D-Glucosamine 6-phosphate. N-Acetyl-D-glucosamine 6-phosphate + H2O <=> D-Glucosamine 6-phosphate + Acetate (R02059, EC 3.5.1.25). Catalysed by N-acetylglucosamine-6-phosphate deacetylase: AMDHD2 (107320920).
* cis-4-Hydroxy-D-proline <=> 1-Pyrroline-4-hydroxy-2-carboxylate. cis-4-Hydroxy-D-proline + Oxygen <=> 1-Pyrroline-4-hydroxy-2-carboxylate + Hydrogen peroxide (R04221, EC 1.4.3.3). Catalysed by D-amino-acid oxidase: DAO.
* 3-(Methylthio)propanoate <=> 1,2-Dihydroxy-5-(methylthio)pent-1-en-3-one. 1,2-Dihydroxy-5-(methylthio)pent-1-en-3-one + Oxygen <=> 3-(Methylthio)propanoate + Formate + CO (R07363, EC 1.13.11.53). Catalysed by 1,2-dihydroxy-3-keto-5-methylthiopentene dioxygenase: ADI1.
* Ethylene oxide <=> Ethylene glycol. Ethylene oxide + H2O <=> Ethylene glycol (R05842, EC 3.3.2.10). Catalysed by soluble epoxide hydrolase / lipid-phosphate phosphatase: EPHX2 (107312419).
* Phytic acid <=> 1-Diphosinositol pentakisphosphate. ATP + Phytic acid <=> ADP + 1-Diphosinositol pentakisphosphate (R05799, EC 2.7.4.24). Catalysed by inositol-hexakisphosphate/diphosphoinositol-pentakisphosphate 1-kinase: PPIP5K2 (107306344), PPIP5K1 (107318891).
* 1-Diphosinositol pentakisphosphate <=> 1D-myo-Inositol 1,5-bis(diphosphate) 2,3,4,6-tetrakisphosphate. ATP + 1-Diphosinositol pentakisphosphate <=> ADP + 1D-myo-Inositol 1,5-bis(diphosphate) 2,3,4,6-tetrakisphosphate (R10548, EC 2.7.4.21). Catalysed by inositol-hexakisphosphate 5-kinase: IP6K1 (107319588), IP6K2 (107319951), IP6K3 (107324906).
* Phytic acid <=> 5-PP-InsP5. ATP + Phytic acid <=> ADP + 5-PP-InsP5 (R09087, EC 2.7.4.21). Catalysed by inositol-hexakisphosphate 5-kinase: IP6K1, IP6K2, IP6K3.
* 5-PP-InsP5 <=> 1D-myo-Inositol 1,5-bis(diphosphate) 2,3,4,6-tetrakisphosphate. ATP + 5-PP-InsP5 <=> ADP + 1D-myo-Inositol 1,5-bis(diphosphate) 2,3,4,6-tetrakisphosphate (R08964, EC 2.7.4.24). Catalysed by inositol-hexakisphosphate/diphosphoinositol-pentakisphosphate 1-kinase: PPIP5K2, PPIP5K1.
* Calcidiol <=> Secalciferol. Calcidiol + 2 Reduced adrenal ferredoxin + 2 H+ + Oxygen <=> Secalciferol + 2 Oxidized adrenal ferredoxin + H2O (R09516, EC 1.14.15.16). Catalysed by vitamin D3 24-hydroxylase: CYP24A1 (107323241).
* Calcitriol <=> Calcitetrol. Calcitriol + 2 Reduced adrenal ferredoxin + 2 H+ + Oxygen <=> Calcitetrol + 2 Oxidized adrenal ferredoxin + H2O (R09515, EC 1.14.15.16). Catalysed by vitamin D3 24-hydroxylase: CYP24A1.
* 1-Acylglycerol <=> 1-Acyl-sn-glycerol 3-phosphate. ATP + 1-Acylglycerol <=> ADP + 1-Acyl-sn-glycerol 3-phosphate (R02757, EC 2.7.1.94). Catalysed by acylglycerol kinase: AGK (107315854).
* 1-Acylglycerol <=> 1,2-Diacyl-sn-glycerol. Acyl-CoA + 1-Acylglycerol <=> CoA + 1,2-Diacyl-sn-glycerol (R03755, EC 2.3.1.22). Catalysed by 2-acylglycerol O-acyltransferase 2: MOGAT2 (107308595); 2-acylglycerol O-acyltransferase 1: MOGAT1 (107318019).
* 1-Acylglycerol <=> 1,2-Diacyl-sn-glycerol. 2,3-Dehydroacyl-CoA + 1-Acylglycerol <=> CoA + 1,2-Diacyl-sn-glycerol (R03756, EC 2.3.1.22). Catalysed by 2-acylglycerol O-acyltransferase 2: MOGAT2; 2-acylglycerol O-acyltransferase 1: MOGAT1.
* Lactosylceramide <=> Globotriaosylceramide. H2O + Globotriaosylceramide <=> D-Galactose + Lactosylceramide (R05961, EC 3.2.1.22). Catalysed by alpha-galactosidase: GLA.
* Globotriaosylceramide <=> Globoside. H2O + Globoside <=> N-Acetyl-D-galactosamine + Globotriaosylceramide (R05963, EC 3.2.1.52). Catalysed by hexosaminidase: HEXB, HEXA.
* Globoside <=> Galactosylgloboside. UDP-D-galactose + Globoside <=> UDP + Galactosylgloboside (R05964, EC 2.4.1.-). Catalysed by beta-1,3-galactosyltransferase 5: B3GALT5.
* Galactosylgloboside <=> Monosialylgalactosylgloboside. CMP-N-acetylneuraminate + Galactosylgloboside <=> CMP + Monosialylgalactosylgloboside (R05967, EC 2.4.3.2). Catalysed by beta-galactoside alpha-2,3-sialyltransferase (sialyltransferase 4A): ST3GAL1; beta-galactoside alpha-2,3-sialyltransferase (sialyltransferase 4B): ST3GAL2.
* Monosialylgalactosylgloboside <=> V3(NeuAc)2-Gb5Cer. Monosialylgalactosylgloboside + CMP-N-acetylneuraminate <=> V3(NeuAc)2-Gb5Cer + CMP (R13175, EC 2.4.3.8). Catalysed by alpha-N-acetylneuraminate alpha-2,8-sialyltransferase (sialyltransferase 8A): ST8SIA1.
* Globoside <=> IV4-alpha-Gal-Gb4Cer. UDP-D-galactose + Globoside <=> UDP + IV4-alpha-Gal-Gb4Cer (R11376, EC 2.4.1.228). Catalysed by lactosylceramide 4-alpha-galactosyltransferase: A4GALT.
* IV4-alpha-Gal-Gb4Cer <=> NORint. UDP-N-acetyl-D-galactosamine + IV4-alpha-Gal-Gb4Cer <=> UDP + NORint (R11379, EC 2.4.1.79). Catalysed by galactosylgalactosylglucosylceramide beta-D-acetylgalactosaminyltransferase: B3GALNT1.
* NORint <=> NOR2 antigen. UDP-D-galactose + NORint <=> UDP + NOR2 antigen (R11377, EC 2.4.1.228). Catalysed by lactosylceramide 4-alpha-galactosyltransferase: A4GALT.
* GM3 <=> GM2. UDP-N-acetyl-D-galactosamine + GM3 <=> UDP + GM2 (R05939, EC 2.4.1.92). Catalysed by (N-Acetylneuraminyl)-galactosylglucosylceramide N-acetylgalactosaminyltransferase: B4GALNT1 (107325778).
* GM1 <=> GD1a. CMP-N-acetylneuraminate + GM1 <=> CMP + GD1a (R05942, EC 2.4.3.2). Catalysed by beta-galactoside alpha-2,3-sialyltransferase (sialyltransferase 4A): ST3GAL1; beta-galactoside alpha-2,3-sialyltransferase (sialyltransferase 4B): ST3GAL2.
* GD1a <=> GT1a. CMP-N-acetylneuraminate + GD1a <=> CMP + GT1a (R05943, EC 2.4.3.-). Catalysed by alpha-N-acetyl-neuraminate alpha-2,8-sialyltransferase (sialyltransferase 8E): ST8SIA5.
* GM2 <=> GM1. GM1 + H2O <=> GM2 + D-Galactose (R06010, EC 3.2.1.23). Catalysed by beta-galactosidase: GLB1.
* GM3 <=> GM2. GM2 + H2O <=> GM3 + N-Acetyl-D-galactosamine (R06004, EC 3.2.1.52). Catalysed by hexosaminidase: HEXB, HEXA.
* GD3 <=> GD2. UDP-N-acetyl-D-galactosamine + GD3 <=> UDP + GD2 (R05946, EC 2.4.1.92). Catalysed by (N-Acetylneuraminyl)-galactosylglucosylceramide N-acetylgalactosaminyltransferase: B4GALNT1.
* GD1b <=> GT1b. CMP-N-acetylneuraminate + GD1b <=> CMP + GT1b (R05949, EC 2.4.3.2). Catalysed by beta-galactoside alpha-2,3-sialyltransferase (sialyltransferase 4A): ST3GAL1; beta-galactoside alpha-2,3-sialyltransferase (sialyltransferase 4B): ST3GAL2.
* GT1b <=> GQ1b. CMP-N-acetylneuraminate + GT1b <=> CMP + GQ1b (R05950, EC 2.4.99.-). Catalysed by alpha-N-acetyl-neuraminate alpha-2,8-sialyltransferase (sialyltransferase 8E): ST8SIA5.
* GT3 <=> GT2. UDP-N-acetyl-D-galactosamine + GT3 <=> UDP + GT2 (R05952, EC 2.4.1.92). Catalysed by (N-Acetylneuraminyl)-galactosylglucosylceramide N-acetylgalactosaminyltransferase: B4GALNT1.
* Choline phosphate <=> Choline. Choline phosphate + H2O <=> Choline + Orthophosphate (R06871, EC 3.1.3.75). Catalysed by phosphoethanolamine/phosphocholine phosphatase: PHOSPHO1 (107325092).
* Phosphatidylethanolamine <=> Phosphatidate. Phosphatidylethanolamine + H2O <=> Ethanolamine + Phosphatidate (R02051, EC 3.1.4.4). Catalysed by phospholipase D1/2: PLD1; phospholipase D3/4: 107307292, PLD4.
* Phosphatidylethanolamine <=> Phosphatidylserine. Phosphatidylethanolamine + L-Serine <=> Phosphatidylserine + Ethanolamine (R07376, EC 2.7.8.29). Catalysed by phosphatidylserine synthase 2: PTDSS2 (107314266).
* CDP-diacylglycerol <=> Phosphatidylglycerophosphate. CDP-diacylglycerol + sn-Glycerol 3-phosphate <=> CMP + Phosphatidylglycerophosphate (R01801, EC 2.7.8.5). Catalysed by CDP-diacylglycerol---glycerol-3-phosphate 3-phosphatidyltransferase: PGS1 (107322170).
* CDP-diacylglycerol + Phosphatidylglycerol <=> Cardiolipin. Phosphatidylglycerol + CDP-diacylglycerol <=> Cardiolipin + CMP (R02030, EC 2.7.8.41). Catalysed by cardiolipin synthase (CMP-forming): CRLS1 (107310943).
* D-Glucose 6-phosphate <=> D-Glucose. ATP + D-Glucose <=> ADP + D-Glucose 6-phosphate (R00299, EC 2.7.1.1, 2.7.1.2). Catalysed by hexokinase: HK1, 107315745, HK3, 107323647; glucokinase: GCK.
* D-Glucose 6-phosphate <=> D-Glucose. D-Glucose 6-phosphate + H2O <=> D-Glucose + Orthophosphate (R00303, EC 3.1.3.9). Catalysed by glucose-6-phosphatase: G6PC2, G6PC3, G6PC1.
* D-Glucose 6-phosphate <=> D-Fructose 6-phosphate (R00771, EC 5.3.1.9). Catalysed by glucose-6-phosphate isomerase: GPI.
* D-Glucose 6-phosphate <=> 1D-myo-Inositol 3-phosphate (R07324, EC 5.5.1.4). Catalysed by myo-inositol-1-phosphate synthase: ISYNA1 (107325563).
* D-Ornithine <=> 5-Amino-2-oxopentanoic acid. D-Ornithine + H2O + Oxygen <=> 5-Amino-2-oxopentanoic acid + Ammonia + Hydrogen peroxide (R02457, EC 1.4.3.3). Catalysed by D-amino-acid oxidase: DAO.
* Lactosylceramide <=> Glucosylceramide. Lactosylceramide + H2O <=> Glucosylceramide + D-Galactose (R03355, EC 3.2.1.23). Catalysed by beta-galactosidase: GLB1.
* Lactosylceramide <=> GA2. UDP-N-acetyl-D-galactosamine + Lactosylceramide <=> UDP + GA2 (R05938, EC 2.4.1.92). Catalysed by (N-Acetylneuraminyl)-galactosylglucosylceramide N-acetylgalactosaminyltransferase: B4GALNT1.
* Asialo-GM1 <=> GM1b. CMP-N-acetylneuraminate + Asialo-GM1 <=> CMP + GM1b (R05957, EC 2.4.3.2). Catalysed by beta-galactoside alpha-2,3-sialyltransferase (sialyltransferase 4A): ST3GAL1; beta-galactoside alpha-2,3-sialyltransferase (sialyltransferase 4B): ST3GAL2.
* GM1b <=> GD1c. CMP-N-acetylneuraminate + GM1b <=> CMP + GD1c (R05958). Catalysed by alpha-N-acetyl-neuraminate alpha-2,8-sialyltransferase (sialyltransferase 8E): ST8SIA5.
* Lactosylceramide <=> Lactosylceramide sulfate. 3'-Phosphoadenylyl sulfate + Lactosylceramide <=> Adenosine 3',5'-bisphosphate + Lactosylceramide sulfate (R12960, EC 2.8.2.11). Catalysed by galactosylceramide sulfotransferase: GAL3ST1.

This pathway is Metabolic pathways - Coturnix japonica (Japanese quail).
KEGG pathway cjo01100
